OtherAsp_10_50_loc (panAsp-GEM): beta-Alanine metabolism
Organism: Aspergillus
5 reactions and 4 genes.

1. L-aspartate 1-carboxy-lyase (beta-alanine-forming) (R00489), EC 4.1.1.11, 4.1.1.15
   L-Aspartate <=> CO2 + beta-Alanine  (cytoplasm)
   Genes: cluster_2748
   Note: Included by getKEGGModelForOrganism (using HMMs)

2. primary-amine oxidase (R03139_EXP_1), EC 1.4.3.21, 1.4.3.22
   H2O + Oxygen + 1,3-Diaminopropane <=> Ammonia + Hydrogen peroxide + 3-Aminopropanal  (cytoplasm)
   Genes: cluster_2768
   Note: Included by getKEGGModelForOrganism (using HMMs)

3. primary-amine oxidase (R03139_EXP_2), EC 1.4.3.21, 1.4.3.22
   H2O + Oxygen + 1,3-Diaminopropane <=> Ammonia + Hydrogen peroxide + 3-Aminopropanal  (cytoplasm)
   Genes: cluster_3556
   Note: Included by getKEGGModelForOrganism (using HMMs)

4. spermidine:oxygen oxidoreductase (spermidine-forming) (R09076_Extracellular), EC 1.5.3.16, 1.5.3.17
   H2O + Oxygen + Spermine <=> Hydrogen peroxide + Spermidine + 3-Aminopropanal  (extracellular)
   Genes: cluster_1638
   Note: Included by getKEGGModelForOrganism (using HMMs)

5. spermidine:(acceptor) oxidoreductase (R01914_Extracellular), EC 1.5.3.14, 1.5.99.6
   H2O + Oxygen + Spermidine <=> Hydrogen peroxide + 4-Aminobutyraldehyde + 1,3-Diaminopropane  (extracellular)
   Genes: cluster_1638
   Note: Included by getKEGGModelForOrganism (using HMMs)